One subsystem of 712124.0 (lanl/friendlyNets), a genome-scale metabolic model of Actinomyces sp. oral taxon 448: 19 reactions and 15 genes.
The model file names no subsystems; reactions are grouped by the subsystem or pathway that their identifiers have in BiGG, VMH, KEGG or MetaCyc, so a group may be only a fragment of its pathway.

1. L-arogenate:NADP+ oxidoreductase, EC 1.3.1.78, 1.3.1.79
   Pretyrosine + NADP → L-Tyrosine + NADPH + CO2  (cytosol)
   Genes: EGQ73587.1

2. Shikimate:NADP+ 3-oxidoreductase, EC 1.1.1.25, 1.1.1.282
   Shikimate + NADP ⇌ 3-Dehydroshikimate + NADPH + H+  (cytosol)
   Genes: EGQ73687.1

3. Phosphoenolpyruvate:D-erythrose-4-phosphate C-(1-carboxyvinyl)transferase (phosphate hydrolysing, 2-carboxy-2-oxoethyl-forming), EC 2.5.1.54, 4.1.2.15
   H2O + Phosphoenolpyruvate + D-Erythrose4-phosphate → Phosphate + DAHP  (cytosol)
   Genes: EGQ73300.1

4. 2-Dehydro-3-deoxy-D-arabino-heptonate 7-phosphate phosphate-lyase (cyclyzing), EC 4.2.3.4
   DAHP → 5-Dehydroquinate + Phosphate  (cytosol)
   Genes: EGQ73685.1

5. 3-Dehydroquinate hydro-lyase, EC 4.2.1.10
   5-Dehydroquinate → H2O + 3-Dehydroshikimate  (cytosol)
   Genes: EGQ72731.1

6. L-arogenate:NAD+ oxidoreductase, EC 1.3.1.43, 1.3.1.79
   NAD + Pretyrosine → NADH + CO2 + L-Tyrosine  (cytosol)
   Genes: EGQ73587.1

7. ATP:shikimate 3-phosphotransferase, EC 2.7.1.71
   ATP + Shikimate → ADP + H+ + 3-phosphoshikimate  (cytosol)

8. Phosphoenolpyruvate:3-phosphoshikimate 5-O-(1-carboxyvinyl)-transferase, EC 2.5.1.19
   3-phosphoshikimate + Phosphoenolpyruvate ⇌ Phosphate + 5-O--1-Carboxyvinyl-3-phosphoshikimate  (cytosol)
   Genes: EGQ73130.1

9. 5-O-(1-Carboxyvinyl)-3-phosphoshikimate phosphate-lyase (chorismate-forming), EC 4.2.3.5
   5-O--1-Carboxyvinyl-3-phosphoshikimate → Phosphate + Chorismate  (cytosol)
   Genes: EGQ73686.1

10. Chorismate pyruvate-lyase (amino-accepting), EC 4.1.3.27
   L-Glutamine + Chorismate → Anthranilate + Pyruvate + L-Glutamate + H+  (cytosol)
   Genes: EGQ73825.1 and EGQ73824.1

11. N-(5-Phospho-D-ribosyl)anthranilate:pyrophosphate phosphoribosyl-transferase, EC 2.4.2.18
   Anthranilate + PRPP → N-5-phosphoribosyl-anthranilate + PPi + H+  (cytosol)
   Genes: EGQ73823.1

12. N-(5-Phospho-beta-D-ribosyl)anthranilate ketol-isomerase, EC 5.3.1.24
   N-5-phosphoribosyl-anthranilate → 1-(2-carboxyphenylamino)-1-deoxyribulose 5-phosphate  (cytosol)

13. 1-(2-Carboxyphenylamino)-1-deoxy-D-ribulose-5-phosphate carboxy-lyase(cyclizing), EC 4.1.1.48
   1-(2-carboxyphenylamino)-1-deoxyribulose 5-phosphate + H+ → H2O + CO2 + Indoleglycerol phosphate  (cytosol)
   Genes: EGQ73542.1

14. (1S,2R)-1-C-(indol-3-yl)glycerol 3-phosphate D-glyceraldehyde-3-phosphate-lyase, EC 4.1.2.8, 4.2.1.20
   Indoleglycerol phosphate ⇌ Glyceraldehyde3-phosphate + indol  (cytosol)
   Genes: EGQ73822.1 and EGQ73821.1

15. L-serine hydro-lyase (adding indole; L-tryptophan-forming), EC 4.2.1.122, 4.2.1.20
   L-Serine + indol → L-Tryptophan + H2O  (cytosol)
   Genes: EGQ73822.1 and EGQ73821.1

16. Chorismate pyruvatemutase, EC 5.4.99.5
   Chorismate → Prephenate  (cytosol)
   Genes: EGQ74087.1 or EGQ75315.1

17. Prephenate:NAD+ oxidoreductase(decarboxylating), EC 1.3.1.12
   Prephenate + NAD → p-hydroxyphenylpyruvate + NADH + CO2  (cytosol)
   Genes: EGQ73130.1

18. prephenate hydro-lyase (decarboxylating; phenylpyruvate-forming), EC 4.2.1.51, 4.2.1.91
   H+ + Prephenate → Phenylpyruvate + H2O + CO2  (cytosol)
   Genes: EGQ74087.1 or EGQ75315.1

19. chorismate pyruvate-lyase (amino-accepting; anthranilate-forming), EC 4.1.3.27
   NH3 + Chorismate → H2O + Pyruvate + H+ + Anthranilate  (cytosol)
   Genes: EGQ73825.1 and EGQ73824.1

Genes: EGQ73822.1, EGQ73821.1, EGQ73587.1, EGQ73130.1, EGQ73685.1, EGQ73825.1, EGQ73824.1, EGQ74087.1, EGQ75315.1, EGQ73687.1, EGQ73686.1, EGQ73823.1, EGQ72731.1, EGQ73300.1, EGQ73542.1

Subsystem: Phenylalanine, tyrosine and tryptophan biosynthesis